One subsystem of Path2Models BMID000000141958, a genome-scale metabolic model of Lacinutrix sp. (strain 5H-3-7-4): 3 reactions and 4 genes.
The model assigns no subsystems; reactions are grouped by the KEGG pathway of their KEGG reaction, so a group may be only a fragment of its pathway. Arrows are two-way because the pipeline did not curate directions.

1. 4-(2-Aminoethyl)-1,2-benzenediol:oxygen oxidoreductase(deaminating)(flavin-containing), EC 1.4.3.21, 1.4.3.4, 1.4.3.6, 1.4.9.2
   H2O + dopamine + dioxygen ⇌ 3,4-dihydroxyphenylacetaldehyde + NH4(+) + hydrogen peroxide  (intracellular)
   Genes: Lacal_2708

2. L-Tyrosine:oxygen oxidoreductase (deaminating), EC 1.4.3.2
   H(+) + H2O + dioxygen + L-tyrosine zwitterion ⇌ H(+) + NH4(+) + 3-(4-hydroxyphenyl)pyruvate + hydrogen peroxide  (intracellular)
   Genes: Lacal_0518 or Lacal_1435 or Lacal_2431

3. L-tyrosine:2-oxoglutarate aminotransferase, EC 2.6.1.1, 2.6.1.5, 2.6.1.57, 2.6.1.9
   2-oxoglutarate + L-tyrosine zwitterion ⇌ 3-(4-hydroxyphenyl)pyruvate + L-glutamate  (intracellular)
   Genes: Lacal_0518 or Lacal_1435 or Lacal_2431

Subsystem: Isoquinoline alkaloid biosynthesis